One subsystem of Lactobacillus fermentum strain FTDC 8312 (Tjmoutinho/Lactobacillus), a genome-scale metabolic model of Limosilactobacillus fermentum: 4 reactions and 3 genes.
The model file names no subsystems; reactions are grouped by the subsystem or pathway that their identifiers have in BiGG, VMH, KEGG or MetaCyc, so a group may be only a fragment of its pathway.

- H2O + NADP + 5-(2'-Formylethyl)-4,6-dihydroxypicolinate <-> NADPH + 2 H+ + 5-(2'-Carboxyethyl)-4,6-dihydroxypicolinate in the cytosol. rxn03366 (EC 1.2.1.-), encoded by 1613_._133_._peg_._1052.
- H2O + NAD + 5-(2'-Formylethyl)-4,6-dihydroxypicolinate <-> NADH + 2 H+ + 5-(2'-Carboxyethyl)-4,6-dihydroxypicolinate in the cytosol. rxn03365 (EC 1.2.1.-), encoded by 1613_._133_._peg_._1052.
- NAD + CoA + H+ + 2-Oxoadipate <-> NADH + CO2 + Glutaryl-CoA in the cytosol. 2-oxoadipate dehydrogenase complex (EC 1.2.4.2, 1.8.1.4, 2.3.1.61), encoded by 1613_._133_._peg_._1505.
- H2O + Indole-3-acetamide -> NH3 + Indoleacetate in the cytosol. Indole-3-acetamide amidohydrolase (EC 3.5.1.4), encoded by 1613_._133_._peg_._406.

Genes: 1613_._133_._peg_._1052, 1613_._133_._peg_._1505, 1613_._133_._peg_._406

Subsystem: Tryptophan metabolism